One subsystem of Path2Models BMID000000142176, a genome-scale metabolic model of Gardnerella vaginalis (strain HMP9231): 3 reactions and 1 gene.
The model assigns no subsystems; reactions are grouped by the KEGG pathway of their KEGG reaction, so a group may be only a fragment of its pathway. Arrows are two-way because the pipeline did not curate directions.

1. ATP:FMN adenylyltransferase, EC 2.7.7.2
   H(+) + ATP + flavin mononucleotide <=> diphosphate(3-) + FAD  (intracellular)
   Genes: HMPREF9231_1208

2. ATP:riboflavin 5'-phosphotransferase, EC 2.7.1.26
   H(+) + flavin mononucleotide + ADP <=> riboflavin + ATP  (intracellular)
   Genes: HMPREF9231_1208

3. CTP:riboflavin 5'-phosphotransferase, EC 2.7.1.161
   H(+) + CDP + flavin mononucleotide <=> riboflavin + CTP(3-)  (intracellular)
   Genes: HMPREF9231_1208

Subsystem: Riboflavin metabolism